1196178.3 (emmamglass/PATHGENN): Taurine and hypotaurine metabolism
Organism: Listeria monocytogenes serotype 1/2a str. 98-2035
4 reactions and 9 genes.
The model file names no subsystems; reactions are grouped by the subsystem or pathway that their identifiers have in BiGG, VMH, KEGG or MetaCyc, so a group may be only a fragment of its pathway.
The model names genes by KEGG entries, such as lmo:lmo2103. These are probably homologs, not this organism's own genes.

1. Acetyl-Coa:Phosphate Acetyltransferase, EC 2.3.1.8
   Acetyl-CoA + Phosphate <-> Acetylphosphate + CoA  (cytosol)
   Genes: lmo:lmo2103 or lia:JL58_06030 or rtg:NCTC13098_06494

2. Acetate Kinase (Ec:2.7.2.1), EC 2.7.2.15
   ATP + Acetate <-> ADP + Acetylphosphate  (cytosol)
   Genes: achr:C2U31_11105 or lmn:LM5578_1727 or lmn:LM5578_1241

3. 3-Sulfino-L-alanine carboxy-lyase, EC 4.1.1.15, 4.1.1.29
   H+ + 3-Sulfinoalanine -> Hypotaurine + CO2  (cytosol)
   Genes: lmn:LM5578_0480 or lmn:LM5578_2562 or lmn:LM5578_2629

4. 3-Sulfo-L-Alanine Carboxy-Lyase (Taurine-Forming), EC 4.1.1.-, 4.1.1.15, 4.1.1.29
   H+ + L-Cysteate -> Taurine + CO2  (cytosol)
   Genes: lmn:LM5578_0480 or lmn:LM5578_2562 or lmn:LM5578_2629

Genes: lmo:lmo2103, lia:JL58_06030, rtg:NCTC13098_06494, lmn:LM5578_0480, lmn:LM5578_2562, lmn:LM5578_2629, achr:C2U31_11105, lmn:LM5578_1727, lmn:LM5578_1241